A KEGG organism pathway
Organism: Aeromonas sp. 1805 (Prokaryotes > Bacteria > other Gammaproteobacteria > Aeromonas)
Projected from a reference pathway through KEGG orthologs, so not all of it need apply to this organism.

## Reactions
* Succinate <=> Fumarate. Quinone + Succinate <=> Hydroquinone + Fumarate (R02164, EC 1.3.5.1). Catalysed by succinate dehydrogenase flavoprotein subunit: sdhA (E5E96_17325); succinate dehydrogenase iron-sulfur subunit: E5E96_17330; succinate dehydrogenase cytochrome b subunit: sdhC (E5E96_17315); succinate dehydrogenase membrane anchor subunit: sdhD (E5E96_17320); succinate dehydrogenase flavoprotein subunit: frdA (E5E96_01555); succinate dehydrogenase iron-sulfur subunit: E5E96_01560.
* Fumarate <=> (S)-Malate. (S)-Malate <=> Fumarate + H2O (R01082, EC 4.2.1.2). Catalysed by fumarate hydratase, class I: E5E96_17730; fumarate hydratase, class II: fumC (E5E96_01990).
* Acetyl-CoA => Pyruvate. 2 Reduced ferredoxin + Acetyl-CoA + CO2 + 2 H+ <=> 2 Oxidized ferredoxin + Pyruvate + CoA (R01196, EC 1.2.7.1). Catalysed by pyruvate-ferredoxin/flavodoxin oxidoreductase: nifJ (E5E96_01380).
* Acetyl-CoA => Pyruvate. Pyruvate + CoA + Oxidized flavodoxin <=> Acetyl-CoA + CO2 + Reduced flavodoxin (R10866, EC 1.2.8.1). Catalysed by pyruvate-ferredoxin/flavodoxin oxidoreductase: nifJ.
* Pyruvate => Phosphoenolpyruvate. ATP + Pyruvate + H2O <=> AMP + Phosphoenolpyruvate + Orthophosphate (R00199, EC 2.7.9.2). Catalysed by pyruvate, water dikinase: ppsA (E5E96_21715).
* Phosphoenolpyruvate => Oxaloacetate. Orthophosphate + Oxaloacetate <=> H2O + Phosphoenolpyruvate + CO2 (R00345, EC 4.1.1.31). Catalysed by phosphoenolpyruvate carboxylase: E5E96_10235.
* Oxaloacetate => (S)-Malate. (S)-Malate + NAD+ <=> Oxaloacetate + NADH + H+ (R00342, EC 1.1.1.37). Catalysed by malate dehydrogenase: mdh (E5E96_10580).

## Other genes on the map
* E5E96_01565: fumarate reductase subunit

The pathway described above: Carbon fixation pathways in prokaryotes - Aeromonas sp. 1805
KEGG pathway aerz00720
Class: Metabolism > Energy metabolism

Carbon fixation is an important pathway for autotrophs living in various environments. Plants and cyanobacteria fix CO2 as organic compounds using solar energy mainly by the reductive pentose phosphate cycle (also called Calvin cycle, Calvin-Benson cycle, or Calvin-Benson-Bassham cycle). There are, at least, five additional carbon fixation pathways known to exist in autotrophic bacteria and archaea, which differ in reducing compounds, energy source, and oxygen sensitivity of enzymes. (i) The reductive citric acid cycle (Arnon-Buchanan cycle) is found in microaerophiles and anaerobes, such as green sulfur bacteria. In one complete turn of this cycle, four molecules of CO2 are fixed by the enzymes that are sensitive to oxygen, resulting in the production of one molecule of oxaloacetate, which is itself an intermediate of the cycle. (ii) The reductive acetyl-CoA pathway (Wood-Ljungdahl pathway) is found in strictly anaerobic bacteria and archaea (Proteobacteria, Planctomycetes, Spirochaetes, and Euryarchaeota), some of which are methane-forming. A bifunctional enzyme, carbon monoxide dehydrogenase/acetyl-CoA synthase, catalyzes the reactions from CO2 to CO and from CO2 to a methyl group, and then to generate acetyl-CoA. (iii) The 3-hydroxypropionate bicycle is found in some green non-sulphur bacteria of the family Chloroflexaceae. In one complete turn of this bicycle, three molecules of bicarbonate are converted into one molecule of pyruvate. In addition, this bicycle provides the secondary benefit of useful intermediates for biosynthesis: acetyl-CoA, glyoxylate, and succinyl-CoA. (iv) The hydroxypropionate-hydroxybutyrate cycle is found in aerobic Crenarchaeota, Acidianus, Metallosphaera, and Sulfolobales. Some of the intermediates and the carboxylation reactions are the same as in the 3-hydroxypropionate bicycle. One complete turn of this cycle generates two molecules of acetyl-CoA, one of which is reutilized in the the cycle and the other is removed for cell material biosynthesis. (v) The dicarboxylate-hydroxybutyrate cycle was named after its intermediates: succinate (a kind of dicarboxylate) and hydroxybutyrate. This cycle has been found only in Ignicoccus hospitals, a strictly anaerobic hyperthermophilic archaea. Recent genome study suggests that this cycle may exist in Desulfurococcales (to which Ignicoccus belongs) and Thermoproteales (a taxon close to the origin of archaea). The first half of the cycle, from acetyl-CoA to succinate-CoA, corresponds to the reductive citric acid cycle and the latter half of the cycle, from succinate-CoA to two molecules of acetyl-CoA, corresponds to the hydroxypropionate-hydroxybutyrate cycle.

## Modules complete in this genome
* Phosphate acetyltransferase-acetate kinase pathway, acetyl-CoA => acetate (M00579)
